A KEGG organism pathway
Organism: Pseudoalteromonas maricaloris SCSIO 43202 (Prokaryotes > Bacteria > other Gammaproteobacteria > Pseudoalteromonas)
Projected from a reference pathway through KEGG orthologs, so not all of it need apply to this organism.

## Genes
CTT31_09250: transcription-repair coupling factor [K03723; EC 5.6.2.4]
CTT31_16535: excinuclease ABC subunit A [K03701]
CTT31_03760: excinuclease ABC subunit UvrB [K03702]
uvrC (CTT31_06955): excinuclease ABC subunit C [K03703]
CTT31_00885: DNA helicase II [K03657; EC 5.6.2.4]
CTT31_01385: DNA polymerase I [K02335; EC 2.7.7.7]
ligA (CTT31_14985): DNA ligase (NAD(+)) LigA [K01972; EC 6.5.1.2]

Name of this pathway: Nucleotide excision repair - Pseudoalteromonas maricaloris SCSIO 43202
KEGG pathway pfli03420
Class: Genetic Information Processing > Replication and repair
